NL_bin_26_pep (JianfengLiu1/Biohydrogen_GEMs_iMeta), a genome-scale metabolic model of an organism or community that the file does not name: subsystems with one or two reactions
The model file names no subsystems; reactions are grouped by the subsystem or pathway that their identifiers have in BiGG, VMH, KEGG or MetaCyc, so a group may be only a fragment of its pathway.

Pantothenate and CoA biosynthesis
1. 2-dehydropantoate formaldehyde-lyase (3-methyl-2-oxobutanoate-forming), EC 2.1.2.11, 4.1.2.12
   2-Dehydropantoate <=> 3-Methyl-2-oxobutanoate + Formaldehyde  (cytosol)
   Genes: NL_bin_26_GM000723

Ubiquinone and other terpenoid-quinone biosynthesis
1. 2 succinyl 6 hydroxy 2 4 cyclohexadiene 1 carboxylate synthase, EC 2.2.1.9, 2.5.1.64, 4.1.1.71, 4.1.3.-, 4.2.99.20
   2-Oxoglutarate + H+ + Isochorismate <=> 2-Succinyl-6-hydroxy-2,4-cyclohexadiene-1-carboxylate + CO2 + Pyruvate  (cytosol)
   Genes: NL_bin_26_GM001280
2. AMMQLT8_2
   2-Demethylmenaquinol 8 + S-Adenosyl-L-methionine => S-Adenosyl-L-homocysteine + 3 H+ + Menaquinone 8  (cytosol)

Secondary transporters
1. ABG4t2
   4-aminobenzoate-glutamate [extracellular space] + H+ [extracellular space] => 4-aminobenzoate-glutamate [cytosol] + H+ [cytosol]
   Genes: NL_bin_26_GM001195
2. NAt6
   H+ [extracellular space] + Sodium [extracellular space] => H+ [cytosol] + Sodium [cytosol]
   Genes: NL_bin_26_GM001274 or NL_bin_26_GM001402

Vitamins and Cofactor Biosynthesis
1. Acyl Carrier Protein Synthase, EC 3.6.1.-
   CoA + H2O => 2 H+ + Pantetheine 4'-phosphate + Adenosine 3',5'-bisphosphate  (cytosol)
2. 5,10-methylenetetrahydrofolate reductase (FADH2), EC 1.7.99.5
   FADH2 + H+ + 5,10-Methylenetetrahydrofolate => 5-Methyltetrahydrofolate + FAD  (cytosol)
   Genes: NL_bin_26_GM001209

Nucleotides and nucleic acids
1. Deoxycytidine kinase, EC 2.7.1.145, 2.7.1.213, 2.7.1.74
   ATP + Deoxycytidine => ADP + DCMP + H+  (cytosol)
   Genes: NL_bin_26_GM000616
2. Phosphoribosylformylglycinamidine synthase, EC 6.3.5.3
   ATP + N2-Formyl-N1-(5-phospho-D-ribosyl)glycinamide + L-Glutamine + H2O => ADP + 2-(Formamido)-N1-(5-phospho-D-ribosyl)acetamidine + L-Glutamate + 2 H+ + Phosphate  (cytosol)
   Genes: NL_bin_26_GM000783 and NL_bin_26_GM001714

Purine metabolism (De novo)
1. Phosphoribosylaminoimidazole carboxylase  ATP dependent
   5-amino-1-(5-phospho-D-ribosyl)imidazole + ATP + CO2 + H2O => 5-amino-1-(5-phospho-D-ribosyl)imidazole-4-carboxylate + ADP + 2 H+ + Phosphate  (cytosol)
   Genes: NL_bin_26_GM000567

IMP Biosynthesis
1. Phosphoribosylaminoimidazole carboxylase, EC 4.1.1.21
   5-amino-1-(5-phospho-D-ribosyl)imidazole + CO2 <=> 5-amino-1-(5-phospho-D-ribosyl)imidazole-4-carboxylate + H+  (cytosol)
   Genes: NL_bin_26_GM000567 or NL_bin_26_GM000869

Carbohydrate Metabolism
1. N-acetyl-D-mannosamine kinase
   N-Acetyl-D-mannosamine + ATP => N-Acetyl-D-mannosamine 6-phosphate + ADP + H+  (cytosol)

Nicotinate and nicotinamide metabolism
1. L-aspartate oxidase, EC 1.4.1.21
   L-Aspartate + NAD+ => 2 H+ + Iminoaspartate + NADH  (cytosol)
   Genes: NL_bin_26_GM000659
2. NAPRTase (rev), EC 2.4.2.11
   H+ + Nicotinate + 5-Phospho-alpha-D-ribose 1-diphosphate <=> Nicotinate D-ribonucleotide + Diphosphate  (cytosol)

Glycine, serine and threonine metabolism
1. Betaine-aldehyde dehydrogenase, EC 1.2.1.8
   Betaine aldehyde + H2O + NAD+ => Glycine betaine + 2 H+ + NADH  (cytosol)
   Genes: NL_bin_26_GM001285
2. Glycine-cleavage complex, EC 1.4.4.2
   Glycine + H+ + Lipoylprotein S2X => S Aminomethyldihydrolipoylprotein CH6NS2X + CO2  (cytosol)
   Genes: NL_bin_26_GM001477

ROS Detoxification
1. Catalase, EC 1.11.1.21, 1.11.1.6
   2 Hydrogen peroxide => 2 H2O + O2  (cytosol)
   Genes: NL_bin_26_GM000752
2. Superoxide dismutase, EC 1.15.1.1
   2 H+ + 2 Superoxide anion => Hydrogen peroxide + O2  (cytosol)
   Genes: NL_bin_26_GM000136

Other Amino Acid Metabolism
1. Choline dehydrogenase, EC 1.1.1.1
   Choline + NAD+ => Betaine aldehyde + H+ + NADH  (cytosol)

Folate biosynthesis
1. DACL
   4-aminobenzoate-glutamate + H2O + H+ <=> 4-Aminobenzoate + D-Glutamate  (cytosol)
2. PABB, EC 2.6.1.85
   Chorismate + Ammonium => 4-amino-4-deoxychorismate + H2O  (cytosol)

Lysine biosynthesis
1. Dihydrodipicolinate reductase (NADH) reversible, EC 1.3.1.26
   2,3-Dihydrodipicolinate + H+ + NADH => NAD+ + 2,3,4,5-Tetrahydrodipicolinate  (cytosol)

Riboflavin metabolism
1. GTP cyclohydrolase II
   GTP + 3 H2O => 2 5 Diamino 6 hydroxy 4 5 phosphoribosylamino pyrimidine + Formate + 2 H+ + Diphosphate  (cytosol)
   Genes: NL_bin_26_GM001780
2. Diaminohydroxyphosphoribosylaminopyrimidine deaminase
   2 5 Diamino 6 hydroxy 4 5 phosphoribosylamino pyrimidine + H2O + H+ => 5-Amino-6-(5'-phosphoribosylamino)uracil + Ammonium  (cytosol)
   Genes: NL_bin_26_GM000156

Iron uptake and metabolism
1. Ferripyoverdine complex formation  P putida KT2440 specific
   Iron (Fe3+) + Pyoverdine P putida specific <=> Ferrypyoverdine P putida KT2440 specific  (extracellular space)
   Genes: none (spontaneous)

One carbon pool by folate
1. FGFT_1
   N1-(5-Phospho-D-ribosyl)glycinamide + H2O + 5,10-Methenyltetrahydrofolate => N2-Formyl-N1-(5-phospho-D-ribosyl)glycinamide + 2 H+ + 5,6,7,8-Tetrahydrofolate  (cytosol)
   Genes: NL_bin_26_GM000343
2. Glycine cleavage complex, EC 2.1.2.10
   S Aminomethyldihydrolipoylprotein CH6NS2X + 5,6,7,8-Tetrahydrofolate => Dihydrolipolprotein H2S2X + 5,10-Methylenetetrahydrofolate + Ammonium  (cytosol)
   Genes: NL_bin_26_GM001477

Central Metabolism
1. Fumarate reductase / succinate dehydrogenase (irreversible) (periplasmic, membrane potential dissipating)
   2 H+ [periplasm] + Menaquinone 8 [cytosol] + Succinate [cytosol] => Fumarate [cytosol] + 2 H+ [cytosol] + Menaquinol 8 [cytosol]
   Genes: NL_bin_26_GM000234
2. Isobutyryl-CoA mutase, EC 5.4.99.13
   Butanoyl-CoA <=> Isobutyryl-CoA  (cytosol)

Galactose metabolism
1. Galactose 1 phosphate uridylyltransferase, EC 2.7.7.10, 2.7.7.64
   Alpha-D-Galactose 1-phosphate + H+ + UTP <=> Diphosphate + UDPgalactose  (cytosol)

DGLU transport
1. D glutamate transport in via proton symport
   D-Glutamate [extracellular space] + H+ [extracellular space] => D-Glutamate [cytosol] + H+ [cytosol]

Glyoxylate Metabolism
1. Glycerate kinase, EC 2.7.1.31
   ATP + (R)-Glycerate => 3-Phospho-D-glycerate + ADP + H+  (cytosol)
   Genes: NL_bin_26_GM001295

Lipid Metabolism
1. Glycerate kinase
   ATP + (R)-Glycerate => 3-Phospho-D-glycerate + ADP + H+  (cytosol)
   Genes: NL_bin_26_GM001295
2. NAD diphosphatase, peroxisomal
   H2O + NAD+ <=> AMP + NMN + 2 H+  (cytosol)
   Genes: NL_bin_26_GM001404

Photorespiration/Glyoxylate Degredation
1. Gylcine dehydrogenase (deamidating)
   Glyoxylate + H+ + NADH + Ammonium => Glycine + H2O + NAD+  (cytosol)
   Genes: NL_bin_26_GM000339

Glutathione metabolism
1. Glutathione peroxidase, EC 1.11.1.9
   2 Reduced glutathione + Hydrogen peroxide => Oxidized glutathione + 2 H2O  (extracellular space)
   Genes: NL_bin_26_GM001194

Hydrogen production
1. Bidirectional [NiFe] Hydrogenase, EC 1.12.1.3, 1.12.1.5
   H+ + NADPH => Hydrogen + NADP+  (cytosol)
   Genes: NL_bin_26_GM001731 and NL_bin_26_GM001732 and NL_bin_26_GM001733 and NL_bin_26_GM001734

Polyprenyl Metabolism
1. HMEDS
   2-C-methyl-D-erythritol 2,4-cyclodiphosphate + 2 Reduced ferredoxin => 2 Oxidized ferredoxin + H2O + Hmbpp c  (cytosol)
   Genes: NL_bin_26_GM000439
2. HMEDR
   2 H+ + Hmbpp c + NADH => H2O + Isopentenyl diphosphate + NAD+  (cytosol)

Citrate cycle (TCA cycle)
1. Isocitrate dehydrogenase (NAD), EC 1.1.1.286, 1.1.1.41
   Isocitrate + NAD+ <=> 2-Oxoglutarate + CO2 + NADH  (cytosol)
   Genes: NL_bin_26_GM001228

Energy Production and Conversion
1. Isocitrate:NADP+ oxidoreductase (decarboxylating)
   Isocitrate + NADP+ <=> H+ + NADPH + Oxalosuccinate  (cytosol)
2. Oxalosuccinate carboxy-lyase (2-oxoglutarate-forming)
   H+ + Oxalosuccinate => 2-Oxoglutarate + CO2  (cytosol)

L-alpha-aminoadipic acid (L-AAA) biosynthesis
1. R00457
   2-Oxoglutarate + L-Lysine <=> L 2 Aminoadipate 6 semialdehyde + L-Glutamate  (cytosol)

Starch and sucrose metabolism
1. Alpha glucosidase, EC 3.2.1.20
   H2O + Maltose => 2 D-Glucose  (cytosol)
   Genes: NL_bin_26_GM001609

Cysteine and methionine metabolism
1. METRR
   L-Methionine <=> D-Methionine  (cytosol)

Methylglyoxal Metabolism
1. Methylglyoxal synthase, EC 4.2.3.3
   Dihydroxyacetone phosphate => Methylglyoxal + Phosphate  (cytosol)
   Genes: none (spontaneous)

Oxidoreduction of electron transfer metabolites
1. NADH dehydrogenase (ubiquinone-8 & 3.5 protons), EC 1.6.5.3
   4.5 H+ [cytosol] + NADH [cytosol] + Ubiquinone-8 [cytosol] => 3.5 H+ [extracellular space] + NAD+ [cytosol] + Ubiquinol-8 [cytosol]
   Genes: NL_bin_26_GM000544 and NL_bin_26_GM000772

Biomass and maintenance functions
1. Nucleoside-triphosphatase (ATP), EC 3.6.1.15, 3.6.1.3, 3.6.1.5, 3.6.1.8, 3.6.3.1, 3.6.3.10, 3.6.3.11, 3.6.3.12, 3.6.3.14, 3.6.3.15, 3.6.3.16, 3.6.3.17, 3.6.3.18, 3.6.3.19, 3.6.3.2, 3.6.3.20, 3.6.3.21, 3.6.3.22, 3.6.3.23, 3.6.3.24, 3.6.3.25, 3.6.3.26, 3.6.3.27, 3.6.3.28, 3.6.3.29, 3.6.3.3, 3.6.3.30, 3.6.3.31, 3.6.3.32, 3.6.3.33, 3.6.3.34, 3.6.3.35, 3.6.3.36, 3.6.3.37, 3.6.3.38, 3.6.3.39, 3.6.3.4, 3.6.3.40, 3.6.3.41, 3.6.3.42, 3.6.3.43, 3.6.3.44, 3.6.3.46, 3.6.3.47, 3.6.3.48, 3.6.3.49, 3.6.3.5, 3.6.3.50, 3.6.3.51, 3.6.3.52, 3.6.3.53, 3.6.3.54, 3.6.3.6, 3.6.3.7, 3.6.3.8, 3.6.3.9, 3.6.4.1, 3.6.4.10, 3.6.4.11, 3.6.4.12, 3.6.4.13, 3.6.4.2, 3.6.4.3, 3.6.4.4, 3.6.4.5, 3.6.4.6, 3.6.4.7, 3.6.4.8, 3.6.4.9
   ATP + H2O => ADP + H+ + Phosphate  (cytosol)
   Genes: NL_bin_26_GM001137
2. ATP maintenance requirement, EC 3.6.1.15, 3.6.1.3, 3.6.1.5
   ATP + H2O => ADP + H+ + Phosphate  (cytosol)

Tryptophan metabolism
1. ODH2E
   2 Oxoadipate + CoA + NAD+ => CO2 + Glutaryl-CoA mitochondria + NADH  (cytosol)

Stickland Reaction
1. OIVD2E
   (S)-3-Methyl-2-oxopentanoate + CoA + 4 H+ + NAD+ => CO2 + 2-methylbutanoyl-CoA + NADH  (cytosol)
2. VOR2bE
   3-Methyl-2-oxobutanoate + CoA + Oxidized ferredoxin => CO2 + Reduced ferredoxin + H+ + Isobutyryl-CoA  (cytosol)
   Genes: NL_bin_26_GM001089

Gluconeogenesis
1. Pyruvate dehydrogenase (lipoamide), EC 1.2.4.1
   H+ + Lipoamide + Pyruvate => S-Acetyldihydrolipoamide + CO2  (cytosol)
   Genes: NL_bin_26_GM001318
2. Pyruvate dehydrogenase (dihydrolipoamide) reversible, EC 2.3.1.12, 2.3.1.168
   S-Acetyldihydrolipoamide + CoA <=> Acetyl-CoA + Dihydrolipoamide  (cytosol)

TCA cycle
1. Pyruvate dehydrogenase (dihydrolipoamide dehydrogenase) reversible, EC 1.8.1.4
   Dihydrolipoamide + NAD+ => H+ + Lipoamide + NADH  (cytosol)
   Genes: NL_bin_26_GM001318
2. Pyruvate carboxylase, EC 6.4.1.1
   ATP + Bicarbonate + Pyruvate => ADP + H+ + Oxaloacetate + Phosphate  (cytosol)

Propanoate metabolism
1. Propionyl-CoA carboxylase, EC 6.4.1.3
   ATP + Bicarbonate + Propanoyl-CoA => ADP + H+ + (S)-Methylmalonyl-CoA + Phosphate  (cytosol)
   Genes: NL_bin_26_GM000516

PHAs Metabolism
1. 3R  3 Hydroxyacyl CoANADP oxidoreductase
   3 oxoheptanoyl CoA + H+ + NADPH <=> 3 Hydroxyheptanoyl CoA + NADP+  (cytosol)
2. 3 hydroxyacyl Coa dehydratase   3R  3 hydroxyheptanoyl CoA
   3 Hydroxyheptanoyl CoA <=> H2O + Hep 2 enoyl CoA  (cytosol)

Glyoxylate and dicarboxylate metabolism
1. Serine-glyoxilate aminotransferase, EC 2.6.1.45
   Glyoxylate + L-Serine <=> Glycine + Hydroxypyruvate  (cytosol)

Thiamine metabolism
1. Thiamine diphosphokinase, EC 2.7.6.2
   ATP + Thiamin => AMP + H+ + Thiamine diphosphate  (cytosol)

Aminosugar metabolism
1. UDP-N-acetyl-D-glucosamine 2-epimerase (Hydrolysis), EC 3.2.1.183, 5.1.3.14, 5.1.3.7
   H2O + UDP-N-acetyl-D-glucosamine <=> N-Acetyl-D-mannosamine + H+ + UDP  (cytosol)
   Genes: NL_bin_26_GM000469 or NL_bin_26_GM000610
2. UDP-N-acetylglucosamine 4-epimerase, EC 5.1.3.2, 5.1.3.7
   UDP-N-acetyl-D-glucosamine <=> UDP-N-acetyl-D-galactosamine  (cytosol)

Amino sugar and nucleotide sugar metabolism
1. UAGHD
   H+ + NADH + UDP-N-acetyl-3-O-(1-carboxyvinyl)-D-glucosamine => NAD+ + UDP-N-acetylmuramate  (cytosol)
   Genes: NL_bin_26_GM001380

Channel-type facilitator
1. Cation Diffusion Facilitator (Cdf) Tcdb:2.A.4.2.3
   Zinc [extracellular space] => Zinc [cytosol]
   Genes: NL_bin_26_GM000945 or NL_bin_26_GM001283

Sulfur metabolism
1. Adenosine 5'-phosphosulfate reductase;, EC 1.8.4.10
   Adenosine 5'-phosphosulfate + Reduced thioredoxin => Sulfite + AMP + 2 H+ + Oxidized thioredoxin  (cytosol)

CoA Biosynthesis
1. 4'-Phosphopantothenate:L-cysteine ligase, EC 6.3.2, 6.3.2.5
   D-4'-Phosphopantothenate + ATP + L-Cysteine => N-((R)-4-Phosphopantothenoyl)-L-cysteine + AMP + H+ + Diphosphate  (cytosol)

Amino acid metabolism: Valine, Leucine and Isoleucine biosynthesis
1. D-erythro-3-methylmalate: NAD oxidoreductase
   NAD+ + D-erythro-3-Methylmalate => 2-Oxobutanoate + CO2 + NADH  (cytosol)

Valine, leucine and isoleucine biosynthesis
1. IP3DH
   3-Carboxy-3-hydroxy-4-methylpentanoate => 3-Carboxy-2-hydroxy-4-methylpentanoate + H2O  (cytosol)

Sulfite metabolism
1. SULRR
   5 H+ + 3 NADH + Sulfite => 3 H2O + Hydrogen sulfide + 3 NAD+  (cytosol)

Cofactor and Prosthetic Group Biosynthesis, Thiamine Metabolism
1. 4 hydroxy benzyl alcohol dehydrogenase
   4-Hydroxy-benzyl alcohol + NAD+ <=> 4-Hydroxybenzaldehyde + H+ + NADH  (cytosol)